# Metabolic pathways - Clostridium perfringens SM101 (part 5 of 5)
KEGG pathway cpr01100
Organism: Clostridium perfringens SM101 (Prokaryotes > Bacteria > Clostridia > Clostridium)
Projected from a reference pathway through KEGG orthologs, so not all of it need apply to this organism.

Further reactions
Stachyose <=> D-Gal alpha 1->6D-Gal alpha 1->6D-Glucose. Stachyose + H2O <=> D-Gal alpha 1->6D-Gal alpha 1->6D-Glucose + D-Fructose (R03635, EC 3.2.1.26). Catalysed by beta-fructofuranosidase: CPR_0908, CPR_1511.
D-Gal alpha 1->6D-Gal alpha 1->6D-Glucose <=> D-Galactose. D-Gal alpha 1->6D-Gal alpha 1->6D-Glucose + H2O <=> D-Galactose + Melibiose (R05549, EC 3.2.1.22). Catalysed by alpha-galactosidase: aga.
Raffinose <=> Stachyose. Stachyose + H2O <=> Raffinose + D-Galactose (R03634, EC 3.2.1.22). Catalysed by alpha-galactosidase: aga.
sn-Glycerol 3-phosphate <=> Glycerone phosphate. sn-Glycerol 3-phosphate + NAD+ <=> Glycerone phosphate + NADH + H+ (R00842, EC 1.1.1.94). Catalysed by glycerol-3-phosphate dehydrogenase (NAD(P)+): CPR_1725.
sn-Glycerol 3-phosphate <=> Glycerone phosphate. sn-Glycerol 3-phosphate + NADP+ <=> Glycerone phosphate + NADPH + H+ (R00844, EC 1.1.1.94). Catalysed by glycerol-3-phosphate dehydrogenase (NAD(P)+): CPR_1725.
sn-Glycerol 3-phosphate <=> Glycerol. ATP + Glycerol <=> ADP + sn-Glycerol 3-phosphate (R00847, EC 2.7.1.30). Catalysed by glycerol kinase: glpK (CPR_2559).
sn-Glycerol 3-phosphate <=> Glycerone phosphate. sn-Glycerol 3-phosphate + FAD <=> Glycerone phosphate + FADH2 (R00848, EC 1.1.5.3). Catalysed by glycerol-3-phosphate dehydrogenase: CPR_2558.
1,2-Diacyl-sn-glycerol <=> Phosphatidate. ATP + 1,2-Diacyl-sn-glycerol <=> ADP + Phosphatidate (R02240, EC 2.7.1.107). Catalysed by diacylglycerol kinase (ATP): CPR_1989.
1,2-Diacyl-sn-glycerol <=> 3-D-Glucosyl-1,2-diacylglycerol. UDP-glucose + 1,2-Diacyl-sn-glycerol <=> UDP + 3-D-Glucosyl-1,2-diacylglycerol (R02689, EC 2.4.1.315). Catalysed by processive 1,2-diacylglycerol beta-glucosyltransferase: CPR_2180.
3-D-Glucosyl-1,2-diacylglycerol <=> Diglucosyldiacylglycerol. 3-D-Glucosyl-1,2-diacylglycerol + UDP-glucose <=> Diglucosyldiacylglycerol + UDP (R04377, EC 2.4.1.315). Catalysed by processive 1,2-diacylglycerol beta-glucosyltransferase: CPR_2180.
Diglucosyldiacylglycerol <=> Glycerophosphoglycoglycerolipid. Phosphatidylglycerol + Diglucosyldiacylglycerol <=> 1,2-Diacyl-sn-glycerol + Glycerophosphoglycoglycerolipid (R05081, EC 2.7.8.20). Catalysed by lipoteichoic acid synthase: CPR_0575, CPR_2207.
alpha-Kojibiosyldiacylglycerol <=> Glycerophosphoglycoglycerolipid. Phosphatidylglycerol + alpha-Kojibiosyldiacylglycerol <=> 1,2-Diacyl-sn-glycerol + Glycerophosphoglycoglycerolipid (R10849, EC 2.7.8.20). Catalysed by lipoteichoic acid synthase: CPR_0575, CPR_2207.
N-Acetyl-D-glucosamine 6-phosphate <=> D-Glucosamine 6-phosphate. N-Acetyl-D-glucosamine 6-phosphate + H2O <=> D-Glucosamine 6-phosphate + Acetate (R02059, EC 3.5.1.25). Catalysed by N-acetylglucosamine-6-phosphate deacetylase: nagA (CPR_2144).
N-Acetyl-D-glucosamine 6-phosphate <=> N-Acetyl-D-mannosamine 6-phosphate (R02087, EC 5.1.3.9). Catalysed by N-acylglucosamine-6-phosphate 2-epimerase: nanE (CPR_0174).
Ethylene glycol <=> Glycolaldehyde. Ethylene glycol + NAD+ <=> Glycolaldehyde + NADH + H+ (R01781, EC 1.1.1.77). Catalysed by lactaldehyde reductase: fucO (CPR_0927).
Lactosylceramide <=> Globotriaosylceramide. H2O + Globotriaosylceramide <=> D-Galactose + Lactosylceramide (R05961, EC 3.2.1.22). Catalysed by alpha-galactosidase: aga.
Globotriaosylceramide <=> Globoside. H2O + Globoside <=> N-Acetyl-D-galactosamine + Globotriaosylceramide (R05963, EC 3.2.1.52). Catalysed by hexosaminidase: CPR_0959.
GM3 <=> GM2. GM2 + H2O <=> GM3 + N-Acetyl-D-galactosamine (R06004, EC 3.2.1.52). Catalysed by hexosaminidase: CPR_0959.
5-Dehydro-4-deoxy-D-glucuronate <=> (4S)-4,6-Dihydroxy-2,5-dioxohexanoate (R04383, EC 5.3.1.17). Catalysed by 4-deoxy-L-threo-5-hexosulose-uronate ketol-isomerase: kduI_1 (CPR_0391), kduI_2 (CPR_0395).
CDP-diacylglycerol <=> Phosphatidylglycerophosphate. CDP-diacylglycerol + sn-Glycerol 3-phosphate <=> CMP + Phosphatidylglycerophosphate (R01801, EC 2.7.8.5). Catalysed by CDP-diacylglycerol---glycerol-3-phosphate 3-phosphatidyltransferase: pgsA (CPR_1646).
Cardiolipin <=> Phosphatidylglycerol. 2 Phosphatidylglycerol <=> Cardiolipin + Glycerol (R07390, EC 2.7.8.-). Catalysed by cardiolipin synthase A/B: cls_1 (CPR_0089), cls (CPR_0345), cls_2 (CPR_0735), cls (CPR_1418).
D-Glucose 6-phosphate <=> D-Glucose. ATP + D-Glucose <=> ADP + D-Glucose 6-phosphate (R00299, EC 2.7.1.2). Catalysed by glucokinase: CPR_0098.
D-Glucose 6-phosphate <=> D-Fructose 6-phosphate (R00771, EC 5.3.1.9). Catalysed by glucose-6-phosphate isomerase: pgi.
Lactosylceramide <=> Glucosylceramide. Lactosylceramide + H2O <=> Glucosylceramide + D-Galactose (R03355, EC 3.2.1.23). Catalysed by beta-galactosidase: CPR_0750, CPR_0815.
Lactosylceramide sulfate <=> Gangliotriaosylceramide-II3 sulfate. Gangliotriaosylceramide-II3 sulfate + H2O <=> Lactosylceramide sulfate + N-Acetyl-D-galactosamine (R12963, EC 3.2.1.52). Catalysed by hexosaminidase: CPR_0959.
Cys-Gly <=> Glycine + L-Cysteine. Cys-Gly + H2O <=> L-Cysteine + Glycine (R00899, EC 3.4.11.1, 3.4.13.-). Catalysed by leucyl aminopeptidase: pepA (CPR_2510); dipeptidase D: pepD_1 (CPR_2115), pepD_2 (CPR_2216).
R-S-Cysteinylglycine <=> S-Substituted L-cysteine. R-S-Cysteinylglycine + H2O <=> S-Substituted L-cysteine + Glycine (R04951, EC 3.4.11.1, 3.4.13.-). Catalysed by leucyl aminopeptidase: pepA; dipeptidase D: pepD_1, pepD_2.
Glutathione disulfide <=> Glutathione. Hydrogen peroxide + 2 Glutathione <=> Glutathione disulfide + 2 H2O (R00274, EC 1.11.1.9). Catalysed by glutathione peroxidase: CPR_0867, CPR_1026.
Nitroalkane <=> Nitrite. Ethylnitronate + Oxygen + Reduced FMN <=> Acetaldehyde + Nitrite + FMN + H2O (R00025, EC 1.13.12.16). Catalysed by nitronate monooxygenase: CPR_1061.
4-Hydroxy-2-oxoglutarate <=> Glyoxylate. 4-Hydroxy-2-oxoglutarate <=> Pyruvate + Glyoxylate (R00470, EC 4.1.3.42). Catalysed by 2-dehydro-3-deoxyphosphogluconate aldolase / (4S)-4-hydroxy-2-oxoglutarate aldolase: CPR_0393.
L-Asparagine <=> L-Aspartate. ATP + L-Aspartate + Ammonia <=> AMP + Diphosphate + L-Asparagine (R00483, EC 6.3.1.1). Catalysed by aspartate--ammonia ligase: asnA (CPR_1945).
L-Asparagine <=> L-Aspartate. L-Asparagine + H2O <=> L-Aspartate + Ammonia (R00485, EC 3.5.1.1). Catalysed by L-asparaginase: CPR_1723.
ITP <=> IMP. ITP + H2O <=> IMP + Diphosphate (R00720, EC 3.6.1.66). Catalysed by XTP/dITP diphosphohydrolase: CPR_2239.
ITP <=> IDP. ATP + IDP <=> ADP + ITP (R00722, EC 2.7.4.6). Catalysed by nucleoside-diphosphate kinase: CPR_1939.
Ethanol <=> Acetaldehyde. Ethanol + NAD+ <=> Acetaldehyde + NADH + H+ (R00754, EC 1.1.1.1). Catalysed by acetaldehyde dehydrogenase / alcohol dehydrogenase: adhE; alcohol dehydrogenase: CPR_0442.
D-Ribose <=> D-Ribose 5-phosphate. ATP + D-Ribose <=> ADP + D-Ribose 5-phosphate (R01051, EC 2.7.1.15). Catalysed by ribokinase: rbsK (CPR_1603).
ADP-ribose <=> D-Ribose 5-phosphate. ADP-ribose + H2O <=> AMP + D-Ribose 5-phosphate (R01054, EC 3.6.1.13, 3.6.1.-). Catalysed by ADP-ribose diphosphatase: CPR_1779, CPR_1862.
Histamine <=> L-Histidine. L-Histidine <=> Histamine + CO2 (R01167, EC 4.1.1.22). Catalysed by histidine decarboxylase: CPR_0373.
Butanal <=> Butanoyl-CoA. Butanal + CoA + NAD+ <=> Butanoyl-CoA + NADH + H+ (R01172, EC 1.2.1.10). Catalysed by acetaldehyde dehydrogenase / alcohol dehydrogenase: adhE.
Butanoylphosphate <=> Butanoyl-CoA. Butanoyl-CoA + Orthophosphate <=> CoA + Butanoylphosphate (R01174, EC 2.3.1.19). Catalysed by phosphate butyryltransferase: ptb (CPR_2343).
5-Methylcytosine <=> Thymine. 5-Methylcytosine + H2O <=> Thymine + Ammonia (R01411, EC 3.5.4.1). Catalysed by cytosine/creatinine deaminase: codA.
Cob(I)alamin <=> Cobamide coenzyme. ATP + Cob(I)alamin <=> Triphosphate + Cobamide coenzyme (R01492, EC 2.5.1.17). Catalysed by cob(I)alamin adenosyltransferase: CPR_1875.
Deoxycytidine <=> dCMP. dCMP + H2O <=> Deoxycytidine + Orthophosphate (R01664, EC 3.1.3.5). Catalysed by 2',3'-cyclic-nucleotide 2'-phosphodiesterase / 3'-nucleotidase / 5'-nucleotidase: CPR_1917, CPR_1918.
Butanoylphosphate <=> Butanoic acid. ATP + Butanoic acid <=> ADP + Butanoylphosphate (R01688, EC 2.7.2.7). Catalysed by butyrate kinase: CPR_2342.
(R)-S-Lactoylglutathione <=> (R)-Lactate. (R)-S-Lactoylglutathione + H2O <=> Glutathione + (R)-Lactate (R01736, EC 3.1.2.6). Catalysed by hydroxyacylglutathione hydrolase: CPR_1902.
Imidazole-4-acetaldehyde <=> Imidazole-4-acetate. Imidazole-4-acetaldehyde + NAD+ + H2O <=> Imidazole-4-acetate + NADH + H+ (R04065, EC 1.2.1.3). Catalysed by aldehyde dehydrogenase (NAD+): CPR_2296.
Propane-1,2-diol <=> (S)-Lactaldehyde. Propane-1,2-diol + NAD+ <=> (S)-Lactaldehyde + NADH + H+ (R02257, EC 1.1.1.77). Catalysed by lactaldehyde reductase: fucO.
Nicotinamide-beta-riboside <=> Nicotinamide. Nicotinamide-beta-riboside + Orthophosphate <=> Nicotinamide + alpha-D-Ribose 1-phosphate (R02294, EC 2.4.2.1). Catalysed by purine-nucleoside phosphorylase: punA; purine-nucleoside phosphorylase: deoD.
Nicotinamide-beta-riboside <=> Nicotinamide D-ribonucleotide. Nicotinamide D-ribonucleotide + H2O <=> Nicotinamide-beta-riboside + Orthophosphate (R02323, EC 3.1.3.5). Catalysed by 2',3'-cyclic-nucleotide 2'-phosphodiesterase / 3'-nucleotidase / 5'-nucleotidase: CPR_1917, CPR_1918.
Nicotinamide D-ribonucleotide <=> NAD+. NAD+ + H2O <=> AMP + Nicotinamide D-ribonucleotide (R00103, EC 3.6.1.22). Catalysed by NAD+ diphosphatase: CPR_0561, CPR_0736.
Nicotinamide D-ribonucleotide <=> NAD+. ATP + Nicotinamide D-ribonucleotide <=> Diphosphate + NAD+ (R00137, EC 2.7.7.18). Catalysed by nicotinate-nucleotide adenylyltransferase: nadD.
Propane-1-ol <=> Propanal. Propane-1-ol + NAD+ <=> Propanal + NADH + H+ (R02377, EC 1.1.1.202). Catalysed by 1,3-propanediol dehydrogenase: dhaT (CPR_1011).
Deoxycytidine <=> Deoxyuridine. Deoxycytidine + H2O <=> Deoxyuridine + Ammonia (R02485, EC 3.5.4.5). Catalysed by cytidine deaminase: cdd.
Deoxyuridine <=> dUMP. ATP + Deoxyuridine <=> ADP + dUMP (R02099, EC 2.7.1.21). Catalysed by thymidine kinase: tdk.
Deoxyuridine <=> dUMP. dUMP + H2O <=> Deoxyuridine + Orthophosphate (R02102, EC 3.1.3.5). Catalysed by 2',3'-cyclic-nucleotide 2'-phosphodiesterase / 3'-nucleotidase / 5'-nucleotidase: CPR_1917, CPR_1918.
Deoxyuridine <=> Uracil. Deoxyuridine + Orthophosphate <=> Uracil + 2-Deoxy-D-ribose 1-phosphate (R02484, EC 2.4.2.2, 2.4.2.3, 2.4.2.1). Catalysed by pyrimidine-nucleoside phosphorylase: pdp; uridine phosphorylase: udp; purine-nucleoside phosphorylase: punA; purine-nucleoside phosphorylase: deoD.
(R)-S-Lactoylglutathione <=> Methylglyoxal. (R)-S-Lactoylglutathione <=> Glutathione + Methylglyoxal (R02530, EC 4.4.1.5). Catalysed by lactoylglutathione lyase: gloA (CPR_0440).
beta-D-Fructose 6-phosphate <=> alpha-D-Glucose 6-phosphate. alpha-D-Glucose 6-phosphate <=> beta-D-Fructose 6-phosphate (R02740, EC 5.3.1.9). Catalysed by glucose-6-phosphate isomerase: pgi.
2-Deoxy-D-ribose 1-phosphate <=> 2-Deoxy-D-ribose 5-phosphate (R02749, EC 5.4.2.7). Catalysed by phosphopentomutase: deoB.
2-Deoxy-D-ribose 5-phosphate <=> D-Glyceraldehyde 3-phosphate. 2-Deoxy-D-ribose 5-phosphate <=> D-Glyceraldehyde 3-phosphate + Acetaldehyde (R01066, EC 4.1.2.4). Catalysed by deoxyribose-phosphate aldolase: deoC (CPR_2024).
2-Deoxy-D-ribose 5-phosphate <=> Deoxyribose. 2-Deoxy-D-ribose 5-phosphate + ADP <=> Deoxyribose + ATP (R02750, EC 2.7.1.15). Catalysed by ribokinase: rbsK.
3-Oxoacyl-[acyl-carrier protein] <=> (3R)-3-Hydroxyacyl-[acyl-carrier protein]. (3R)-3-Hydroxyacyl-[acyl-carrier protein] + NADP+ <=> 3-Oxoacyl-[acyl-carrier protein] + NADPH + H+ (R02767, EC 1.1.1.100). Catalysed by 3-oxoacyl-[acyl-carrier protein] reductase: fabG.
(3R)-3-Hydroxyacyl-[acyl-carrier protein] <=> trans-2,3-Dehydroacyl-[acyl-carrier protein]. (3R)-3-Hydroxyacyl-[acyl-carrier protein] <=> trans-2,3-Dehydroacyl-[acyl-carrier protein] + H2O (R10208, EC 4.2.1.59). Catalysed by 3-hydroxyacyl-[acyl-carrier-protein] dehydratase: fabZ.
UDP-N-acetylmuramoyl-L-alanine <=> UDP-N-acetylmuramoyl-L-alanyl-D-glutamate. ATP + UDP-N-acetylmuramoyl-L-alanine + D-Glutamate <=> ADP + Orthophosphate + UDP-N-acetylmuramoyl-L-alanyl-D-glutamate (R02783, EC 6.3.2.9). Catalysed by UDP-N-acetylmuramoylalanine--D-glutamate ligase: murD (CPR_2461).
UDP-N-acetylmuramoyl-L-alanyl-gamma-D-glutamyl-L-lysine <=> UDPMurNAc(oyl-L-Ala-D-gamma-Glu-L-Lys-D-Ala-D-Ala). ATP + UDP-N-acetylmuramoyl-L-alanyl-gamma-D-glutamyl-L-lysine + D-Alanyl-D-alanine <=> ADP + Orthophosphate + UDPMurNAc(oyl-L-Ala-D-gamma-Glu-L-Lys-D-Ala-D-Ala) (R04573, EC 6.3.2.10). Catalysed by UDP-N-acetylmuramoyl-tripeptide--D-alanyl-D-alanine ligase: murF.
UDPMurNAc(oyl-L-Ala-D-gamma-Glu-L-Lys-D-Ala-D-Ala) <=> MurAc(oyl-L-Ala-D-gamma-Glu-L-Lys-D-Ala-D-Ala)-diphospho-undecaprenol. UDPMurNAc(oyl-L-Ala-D-gamma-Glu-L-Lys-D-Ala-D-Ala) + di-trans,poly-cis-Undecaprenyl phosphate <=> UMP + MurAc(oyl-L-Ala-D-gamma-Glu-L-Lys-D-Ala-D-Ala)-diphospho-undecaprenol (R05629, EC 2.7.8.13). Catalysed by phospho-N-acetylmuramoyl-pentapeptide-transferase: mraY.
MurAc(oyl-L-Ala-D-gamma-Glu-L-Lys-D-Ala-D-Ala)-diphospho-undecaprenol <=> Undecaprenyl-diphospho-N-acetylmuramoyl-(N-acetylglucosamine)-L-alanyl-gamma-D-glutamyl-L-lysyl-D-alanyl-D-alanine. MurAc(oyl-L-Ala-D-gamma-Glu-L-Lys-D-Ala-D-Ala)-diphospho-undecaprenol + UDP-N-acetyl-alpha-D-glucosamine <=> Undecaprenyl-diphospho-N-acetylmuramoyl-(N-acetylglucosamine)-L-alanyl-gamma-D-glutamyl-L-lysyl-D-alanyl-D-alanine + UDP (R05662, EC 2.4.1.227). Catalysed by UDP-N-acetylglucosamine--N-acetylmuramyl-(pentapeptide) pyrophosphoryl-undecaprenol N-acetylglucosamine transferase: murG.
Undecaprenyl-diphospho-N-acetylmuramoyl-(N-acetylglucosamine)-L-alanyl-gamma-D-glutamyl-L-lysyl-D-alanyl-D-alanine <=> Undecaprenyl-diphospho-N-acetylmuramoyl-(N-acetylglucosamine)-L-alanyl-D-isoglutaminyl-L-lysyl-D-alanyl-D-alanine. ATP + Undecaprenyl-diphospho-N-acetylmuramoyl-(N-acetylglucosamine)-L-alanyl-gamma-D-glutamyl-L-lysyl-D-alanyl-D-alanine + Ammonia <=> ADP + Orthophosphate + Undecaprenyl-diphospho-N-acetylmuramoyl-(N-acetylglucosamine)-L-alanyl-D-isoglutaminyl-L-lysyl-D-alanyl-D-alanine (R05030, EC 6.3.5.13). Catalysed by lipid II isoglutaminyl synthase (glutamine-hydrolysing): CPR_1207; lipid II isoglutaminyl synthase (glutamine-hydrolysing): CPR_1206.
XTP <=> Xanthosine 5'-phosphate. XTP + H2O <=> Xanthosine 5'-phosphate + Diphosphate (R02720, EC 3.6.1.66). Catalysed by XTP/dITP diphosphohydrolase: CPR_2239.
Pantetheine <=> Pantetheine 4'-phosphate. ATP + Pantetheine <=> ADP + Pantetheine 4'-phosphate (R02971, EC 2.7.1.33). Catalysed by type III pantothenate kinase: CPR_2470.
3-Mercaptolactate <=> Mercaptopyruvate. 3-Mercaptolactate + NAD+ <=> Mercaptopyruvate + NADH + H+ (R03104, EC 1.1.1.27). Catalysed by L-lactate dehydrogenase: ldh.
UDP-N-acetylmuramoyl-L-alanine <=> UDP-N-acetylmuramate. ATP + UDP-N-acetylmuramate + L-Alanine <=> ADP + Orthophosphate + UDP-N-acetylmuramoyl-L-alanine (R03193, EC 6.3.2.8). Catalysed by UDP-N-acetylmuramate--alanine ligase: murC (CPR_2502).
4-Trimethylammoniobutanal <=> 4-Trimethylammoniobutanoate. 4-Trimethylammoniobutanal + NAD+ + H2O <=> 4-Trimethylammoniobutanoate + NADH + H+ (R03283, EC 1.2.1.3). Catalysed by aldehyde dehydrogenase (NAD+): CPR_2296.
2',3'-Cyclic AMP <=> 3'-AMP. 2',3'-Cyclic AMP + H2O <=> 3'-AMP (R03537, EC 3.1.4.16). Catalysed by 2',3'-cyclic-nucleotide 2'-phosphodiesterase / 3'-nucleotidase / 5'-nucleotidase: CPR_1917, CPR_1918.
3'-AMP <=> Adenosine. 3'-AMP + H2O <=> Adenosine + Orthophosphate (R01562, EC 3.1.3.6). Catalysed by 2',3'-cyclic-nucleotide 2'-phosphodiesterase / 3'-nucleotidase / 5'-nucleotidase: CPR_1917, CPR_1918.
2',3'-Cyclic UMP <=> 3'-UMP. 2',3'-Cyclic UMP + H2O <=> 3'-UMP (R03538, EC 3.1.4.16). Catalysed by 2',3'-cyclic-nucleotide 2'-phosphodiesterase / 3'-nucleotidase / 5'-nucleotidase: CPR_1917, CPR_1918.
3'-UMP <=> Uridine. 3'-UMP + H2O <=> Uridine + Orthophosphate (R01877, EC 3.1.3.6). Catalysed by 2',3'-cyclic-nucleotide 2'-phosphodiesterase / 3'-nucleotidase / 5'-nucleotidase: CPR_1917, CPR_1918.
Carbamate <=> Carbamoyl phosphate. ATP + Carbamate <=> ADP + Carbamoyl phosphate (R01395, EC 2.7.2.2, 6.3.5.5). Catalysed by carbamate kinase: arcC; carbamoyl-phosphate synthase large subunit: carB; carbamoyl-phosphate synthase small subunit: carA.
D-Allose 6-phosphate <=> D-Allulose 6-phosphate (R09030, EC 5.3.1.6). Catalysed by ribose 5-phosphate isomerase B: rpiB.
Hydrogen selenide <=> Selenophosphoric acid. ATP + Hydrogen selenide + H2O <=> AMP + Selenophosphoric acid + Orthophosphate (R03595, EC 2.7.9.3). Catalysed by selenide, water dikinase: selD (CPR_2086).
Selenophosphoric acid <=> L-Selenocysteinyl-tRNA(Sec). L-Seryl-tRNA(Sec) + Selenophosphoric acid <=> L-Selenocysteinyl-tRNA(Sec) + Orthophosphate (R08219, EC 2.9.1.1). Catalysed by L-seryl-tRNA(Ser) seleniumtransferase: selA (CPR_2085).
Glutaminyl-tRNA <=> L-Glutamine. ATP + L-Glutamine + tRNA(Gln) <=> AMP + Diphosphate + Glutaminyl-tRNA (R03652, EC 6.1.1.18). Catalysed by glutaminyl-tRNA synthetase: glnS (CPR_0612).
2',3'-Cyclic CMP <=> 3'-CMP. 2',3'-Cyclic CMP + H2O <=> 3'-CMP (R03929, EC 3.1.4.16). Catalysed by 2',3'-cyclic-nucleotide 2'-phosphodiesterase / 3'-nucleotidase / 5'-nucleotidase: CPR_1917, CPR_1918.
3'-CMP <=> Cytidine. 3'-CMP + H2O <=> Cytidine + Orthophosphate (R02370, EC 3.1.3.6). Catalysed by 2',3'-cyclic-nucleotide 2'-phosphodiesterase / 3'-nucleotidase / 5'-nucleotidase: CPR_1917, CPR_1918.
Globoside <=> alpha-D-Galactosyl-(1->4)-beta-D-galactosyl-(1->4)-beta-D-glucosyl-(1<->1)-ceramide. alpha-D-Galactosyl-(1->4)-beta-D-galactosyl-(1->4)-beta-D-glucosyl-(1<->1)-ceramide + N-Acetyl-D-galactosamine <=> Globoside + H2O (R04184, EC 3.2.1.52). Catalysed by hexosaminidase: CPR_0959.
alpha-D-Galactosyl-(1->4)-beta-D-galactosyl-(1->4)-beta-D-glucosyl-(1<->1)-ceramide <=> Lactosylceramide. alpha-D-Galactosyl-(1->4)-beta-D-galactosyl-(1->4)-beta-D-glucosyl-(1<->1)-ceramide + H2O <=> D-Galactose + Lactosylceramide (R03618, EC 3.2.1.22). Catalysed by alpha-galactosidase: aga.
2-Methylbut-2-enoyl-CoA <=> (S)-2-Methylbutanoyl-CoA. (S)-2-Methylbutanoyl-CoA + Acceptor <=> 2-Methylbut-2-enoyl-CoA + Reduced acceptor (R03172, EC 1.3.8.1). Catalysed by butyryl-CoA dehydrogenase: bcd.
O-1-Alk-1-enyl-2-acyl-sn-glycero-3-phosphoethanolamine <=> 1-Alkenyl-2-acylglycerol. O-1-Alk-1-enyl-2-acyl-sn-glycero-3-phosphoethanolamine + H2O <=> 1-Alkenyl-2-acylglycerol + Ethanolamine phosphate (R07381, EC 3.1.4.3). Catalysed by phospholipase C / alpha-toxin: plc.
N-Acetyl-D-galactosaminyl-(N-acetylneuraminyl)-D-galactosyl-D-glucosylceramide <=> GM3. N-Acetyl-D-galactosaminyl-(N-acetylneuraminyl)-D-galactosyl-D-glucosylceramide + H2O <=> GM3 + N-Acetyl-D-galactosamine (R04586, EC 3.2.1.52). Catalysed by hexosaminidase: CPR_0959.
GM3 <=> Lactosylceramide. Lactosylceramide + N-Acetylneuraminate <=> GM3 + H2O (R03491, EC 3.2.1.18). Catalysed by sialidase-1: nanH.
5-Hydroxyindoleacetaldehyde <=> 5-Hydroxyindoleacetate. 5-Hydroxyindoleacetaldehyde + NAD+ + H2O <=> 5-Hydroxyindoleacetate + H+ + NADH (R04903, EC 1.2.1.3). Catalysed by aldehyde dehydrogenase (NAD+): CPR_2296.
L-Selenocystathionine <=> Selenohomocysteine. L-Selenocystathionine + H2O <=> Selenohomocysteine + Ammonia + Pyruvate (R04941, EC 4.4.1.13). Catalysed by cysteine-S-conjugate beta-lyase: metC.
Selenohomocysteine <=> L-Selenomethionine. Selenohomocysteine + 5-Methyltetrahydropteroyltri-L-glutamate <=> L-Selenomethionine + Tetrahydropteroyltri-L-glutamate (R09365, EC 2.1.1.13). Catalysed by 5-methyltetrahydrofolate--homocysteine methyltransferase: CPR_1406.
L-Selenomethionine <=> Selenomethionyl-tRNA(Met). ATP + L-Selenomethionine + tRNA(Met) <=> AMP + Diphosphate + Selenomethionyl-tRNA(Met) (R04773, EC 6.1.1.10). Catalysed by methionyl-tRNA synthetase: metG_1 (CPR_2532), metG_2 (CPR_2533).
GA2 <=> Lactosylceramide. GA2 + H2O <=> Lactosylceramide + N-Acetyl-D-galactosamine (R03492, EC 3.2.1.52). Catalysed by hexosaminidase: CPR_0959.
2',3'-Cyclic GMP <=> Guanosine 3'-phosphate. 2',3'-Cyclic GMP + H2O <=> Guanosine 3'-phosphate (R05135, EC 3.1.4.16). Catalysed by 2',3'-cyclic-nucleotide 2'-phosphodiesterase / 3'-nucleotidase / 5'-nucleotidase: CPR_1917, CPR_1918.
Guanosine 3'-phosphate <=> Guanosine. Guanosine 3'-phosphate + H2O <=> Guanosine + Orthophosphate (R02148, EC 3.1.3.6). Catalysed by 2',3'-cyclic-nucleotide 2'-phosphodiesterase / 3'-nucleotidase / 5'-nucleotidase: CPR_1917, CPR_1918.
trans-3-Chloroacrylic acid <=> trans-3-Chloroallyl aldehyde. trans-3-Chloroallyl aldehyde + H2O <=> trans-3-Chloroacrylic acid + 2 H+ (R05237, EC 1.2.1.3). Catalysed by aldehyde dehydrogenase (NAD+): CPR_2296.
trans-3-Chloroallyl aldehyde <=> trans-3-Chloro-2-propene-1-ol. trans-3-Chloro-2-propene-1-ol + NAD+ <=> trans-3-Chloroallyl aldehyde + NADH + H+ (R05233, EC 1.1.1.1). Catalysed by acetaldehyde dehydrogenase / alcohol dehydrogenase: adhE; alcohol dehydrogenase: CPR_0442.
cis-3-Chloroacrylic acid <=> cis-3-Chloroallyl aldehyde. cis-3-Chloroallyl aldehyde + H2O <=> cis-3-Chloroacrylic acid + 2 H+ (R05238, EC 1.2.1.3). Catalysed by aldehyde dehydrogenase (NAD+): CPR_2296.
cis-3-Chloroallyl aldehyde <=> cis-3-Chloro-2-propene-1-ol. cis-3-Chloro-2-propene-1-ol + NAD+ <=> cis-3-Chloroallyl aldehyde + NADH + H+ (R05234, EC 1.1.1.1). Catalysed by acetaldehyde dehydrogenase / alcohol dehydrogenase: adhE; alcohol dehydrogenase: CPR_0442.
Chloroacetic acid <=> Chloroacetaldehyde. Chloroacetaldehyde + NAD+ + H2O <=> Chloroacetic acid + NADH + H+ (R05286, EC 1.2.1.3). Catalysed by aldehyde dehydrogenase (NAD+): CPR_2296.
Chloroacetic acid <=> Glycolate. Chloroacetic acid + H2O <=> Glycolate + Hydrochloric acid (R05287, EC 3.8.1.2). Catalysed by 2-haloacid dehalogenase: CPR_0743.
Cobalt-precorrin 3 <=> Cobalt-precorrin 4. Cobalt-precorrin 3 + S-Adenosyl-L-methionine <=> Cobalt-precorrin 4 + S-Adenosyl-L-homocysteine (R05809, EC 2.1.1.131). Catalysed by precorrin-3B C17-methyltransferase / cobalt-factor III methyltransferase: cobJ.
N-Acetyl-D-galactosamine <=> N-Acetyl-D-galactosamine 6-phosphate. N-Acetyl-D-galactosamine + Protein N(pi)-phospho-L-histidine <=> N-Acetyl-D-galactosamine 6-phosphate + Protein histidine (R08366, EC 2.7.1.-). Catalysed by N-acetylgalactosamine PTS system EIIA component: CPR_0400; N-acetylgalactosamine PTS system EIIB component: CPR_0397; N-acetylgalactosamine PTS system EIIC component: CPR_0398; N-acetylgalactosamine PTS system EIID component: CPR_0399.
D-Galactosamine <=> D-Galactosamine 6-phosphate. D-Galactosamine + Protein N(pi)-phospho-L-histidine <=> D-Galactosamine 6-phosphate + Protein histidine (R08367, EC 2.7.1.-). Catalysed by N-acetylgalactosamine PTS system EIIA component: CPR_0400.
Maltose 6'-phosphate <=> Maltose. Maltose 6'-phosphate + H2O <=> Maltose + Orthophosphate (R10486, EC 3.1.3.90). Catalysed by maltose 6'-phosphate phosphatase: CPR_0419.
(S)-2-Aminobutanoate <=> 2-Oxobutanoate. (S)-2-Aminobutanoate + 2-Oxoglutarate <=> 2-Oxobutanoate + L-Glutamate (R10991, EC 2.6.1.42). Catalysed by branched-chain amino acid aminotransferase: ilvE.
(S)-2-Aminobutanoate <=> gamma-L-Glutamyl-L-2-aminobutyrate. ATP + L-Glutamate + (S)-2-Aminobutanoate <=> ADP + Orthophosphate + gamma-L-Glutamyl-L-2-aminobutyrate (R10993, EC 6.3.2.2). Catalysed by glutamate---cysteine ligase: CPR_1545.
Acyl-[acyl-carrier protein] <=> Acyl phosphate. Acyl-[acyl-carrier protein] + Orthophosphate <=> Acyl phosphate + Acyl-carrier protein (R12240, EC 2.3.1.274). Catalysed by phosphate acyltransferase: plsX (CPR_1692).
Acyl-[acyl-carrier protein] + Malonyl-[acyl-carrier protein] <=> 3-Oxoacyl-[acyl-carrier protein] + CO2 + Acyl-carrier protein (R02768, EC 2.3.1.179). Catalysed by 3-oxoacyl-[acyl-carrier-protein] synthase II: fabF.

Other genes on the map
CPR_1615: ATP synthase homolog [K02107]
atpB (CPR_2168): ATP synthase F0, [K02108]
atpF (CPR_2166): ATP synthase F0, [K02109]
atpE (CPR_2167): ATP synthase F0, [K02110]
atpA (CPR_2164): ATP synthase F1, alpha subunit [K02111; EC 7.1.2.2, 7.2.2.1]
atpD (CPR_2162): ATP synthase F1, beta subunit [K02112; EC 7.1.2.2, 7.2.2.1]
atpH (CPR_2165): ATP synthase F1, delta subunit [K02113]
atpC (CPR_2161): ATP synthase F1, epsilon subunit [K02114]
atpG (CPR_2163): ATP synthase F1, gamma subunit [K02115]
CPR_1609: V-type ATPase, [K02117; EC 7.1.2.2, 7.2.2.1]
CPR_1608: V-type ATPase, [K02118]
CPR_1611: V-type ATPase, [K02119]
CPR_1607: V-type ATPase, [K02120]
subunit: V/A-type H+/Na+-transporting ATPase subunit D [K02120]
CPR_1612: V-type ATPase, E subunit [K02121]
CPR_1610: V-type ATPase, G subunit [K02122]
CPR_1614: V-type ATPase, I subunit [K02123]
CPR_1613: V-type ATPase, K subunit [K02124]
nagB (CPR_2431): glucosamine-6-phosphate deaminase [K02564; EC 3.5.99.6]
CPR_0332: putative penicillin-binding protein [K05364]
CPR_1930: penicillin-binding protein, 1A family [K05366; EC 2.4.99.28, 3.4.16.4]
CPR_2107: putative penicillin-binding protein [K05515; EC 3.4.16.4]
CPR_1770: D-alanyl-D-alanine carboxypeptidase family protein [K07258; EC 3.4.16.4]
dacF_1 (CPR_1775): D-alanyl-D-alanine carboxypeptidase [K07258; EC 3.4.16.4]
CPR_1943: D-alanyl-D-alanine carboxypeptidase family protein [K07258; EC 3.4.16.4]
dacF_2 (CPR_2088): D-alanyl-D-alanine carboxypeptidase [K07258; EC 3.4.16.4]
CPR_1371: D-alanyl-D-alanine carboxypeptidase family protein [K07260; EC 3.4.17.14]
CPR_0528: stage V sporulation protein [K08384]
spoVD_1 (CPR_1831): stage V sporulation protein [K08384]
spoVD_2 (CPR_1846): stage V sporulation protein [K08384]

Modules complete in this genome
Cysteine biosynthesis, serine => cysteine (M00021)
Adenine ribonucleotide biosynthesis, IMP => ADP,ATP (M00049)
Guanine ribonucleotide biosynthesis, IMP => GDP,GTP (M00050)
Pyrimidine ribonucleotide biosynthesis, UMP => UDP/UTP,CDP/CTP (M00052)
Deoxyribonucleotide biosynthesis, ADP/GDP/CDP/UDP => dATP/dGTP/dCTP/dUTP (M00053)
Polyamine biosynthesis, arginine => agmatine => putrescine => spermidine (M00133)
C1-unit interconversion, prokaryotes (M00140)
Glycolysis, core module involving three-carbon compounds (M00002)
PRPP biosynthesis, ribose-5P => PRPP (M00005)
Glycolysis (Embden-Meyerhof pathway), glucose => pyruvate (M00001)
NAD biosynthesis, aspartate => quinolinate => NAD (M00115)
Pentose phosphate pathway, non-oxidative phase, fructose-6P => ribose-5P (M00007)
Proline biosynthesis, glutamate => proline (M00015)
Coenzyme A biosynthesis, pantothenate => CoA (M00120)
Cobalamin biosynthesis, cobyrinate a,c-diamide => cobalamin (M00122)
UDP-Glc biosynthesis, Glc => UDP-Glc (M00549)
Galactose degradation, Leloir pathway, galactose => alpha-D-glucose-1P (M00632)
UDP-Gal biosynthesis, Gal => UDP-Gal (M00554)
F-type ATPase, prokaryotes and chloroplasts (M00157)
V/A-type ATPase, prokaryotes (M00159)
Phosphate acetyltransferase-acetate kinase pathway, acetyl-CoA => acetate (M00579)
Fatty acid biosynthesis, initiation (M00082)
Fatty acid biosynthesis, elongation (M00083)
Pyruvate oxidation, pyruvate => acetyl-CoA (M00307)
Phosphatidylethanolamine (PE) biosynthesis, PA => PS => PE (M00093)
Glycogen degradation, glycogen => glucose-6P (M00855)
Glycogen biosynthesis, glucose-1P => glycogen/starch (M00854)
UDP-GlcNAc biosynthesis, prokaryotes, Fru-6P => UDP-GlcNAc (M00909)
Thiamine salvage pathway, HMP/HET => TMP (M00899)
UDP-MurNAc biosynthesis, Fru-6P => UDP-MurNAc (M00995)
UDP-ManNAcA biosynthesis, UDP-GlcNAc => UDP-ManNAcA (M01014)

Related pathways
Glycolysis / Gluconeogenesis; Pentose phosphate pathway; Pentose and glucuronate interconversions; Fructose and mannose metabolism; Galactose metabolism; Ascorbate and aldarate metabolism; Fatty acid biosynthesis; Fatty acid degradation; Secondary bile acid biosynthesis; Oxidative phosphorylation; Arginine biosynthesis; Purine metabolism; Pyrimidine metabolism; Alanine, aspartate and glutamate metabolism; Glycine, serine and threonine metabolism; Monobactam biosynthesis; Cysteine and methionine metabolism; Valine, leucine and isoleucine degradation; Valine, leucine and isoleucine biosynthesis; Lysine biosynthesis; Lysine degradation; Arginine and proline metabolism; Carbapenem biosynthesis; Histidine metabolism; Tyrosine metabolism; Phenylalanine metabolism; Benzoate degradation; Tryptophan metabolism; Phenylalanine, tyrosine and tryptophan biosynthesis; beta-Alanine metabolism; Taurine and hypotaurine metabolism; Selenocompound metabolism; Cyanoamino acid metabolism; D-Amino acid metabolism; Glutathione metabolism; Starch and sucrose metabolism; Other glycan degradation; Amino sugar and nucleotide sugar metabolism; Streptomycin biosynthesis; O-Antigen nucleotide sugar biosynthesis; Exopolysaccharide biosynthesis; Peptidoglycan biosynthesis; Teichoic acid biosynthesis; Glycerolipid metabolism; Inositol phosphate metabolism; Glycerophospholipid metabolism; Sphingolipid metabolism; Pyruvate metabolism; Chloroalkane and chloroalkene degradation; Naphthalene degradation; Glyoxylate and dicarboxylate metabolism; Propanoate metabolism; Butanoate metabolism; One carbon pool by folate; Methane metabolism; Carbon fixation by Calvin cycle; Other carbon fixation pathways; Thiamine metabolism; Riboflavin metabolism; Vitamin B6 metabolism; Nicotinate and nicotinamide metabolism; Pantothenate and CoA biosynthesis; Biotin metabolism; Folate biosynthesis; Porphyrin metabolism; Terpenoid backbone biosynthesis; Nitrogen metabolism; Sulfur metabolism
